Fatty Acid Degradation in an organism or community that the file does not name
Subsystem of GCF_964242285.1 (pascalaldo/bigg_models_data), a genome-scale metabolic model of an organism or community that the file does not name. It holds 5 reactions and 1 gene.
The model file names no subsystems; reactions are grouped by the subsystem or pathway that their identifiers have in BiGG, VMH, KEGG or MetaCyc, so a group may be only a fragment of its pathway.

reaction | equation | compartment | EC | gene rule | PMID
Acyl-CoA dehydrogenase (butanoyl-CoA) | Crotonoyl-CoA + H+ + NADH → Butanoyl-CoA + NAD+ | cytosol | 1.3.1.44, 1.3.1.9, 1.3.99.2 | CLOINNGCF_964242285_07425 | -
Acyl-CoA dehydrogenase (hexanoyl-CoA) | H+ + Trans-Hex-2-enoyl-CoA + NADH ⇌ Hexanoyl-CoA (n-C6:0CoA) + NAD+ | cytosol | 1.3.1.44 | CLOINNGCF_964242285_07425 | -
Acyl-CoA dehydrogenase (octanoyl-CoA) | NAD+ + Octanoyl-CoA (n-C8:0CoA) ⇌ H+ + NADH + Trans-Oct-2-enoyl-CoA | cytosol | 1.3.99.3 | CLOINNGCF_964242285_07425 | -
Fatty acid  CoA ligase  tetradecanoate | ATP + CoA + Tetradecanoate (n-C14:0) → AMP + Diphosphate + Tetradecanoyl-CoA (n-C14:0CoA) | cytosol | - | - | -
Acyl-CoA dehydrogenase (tetradecanoyl-CoA) | NAD+ + Tetradecanoyl-CoA (n-C14:0CoA) ⇌ H+ + NADH + Trans-Tetradec-2-enoyl-CoA | cytosol | 1.3.99.3 | CLOINNGCF_964242285_07425 | -